Model Exported from COBRA Toolbox (hongzhonglu/yeast_GEM_multi_omics_analysis): Pyrimidine metabolism
Organism: Saccharomyces cerevisiae S288C
42 reactions and 28 genes.

reaction | equation | compartment | EC | gene rule | PMID
carbamoyl-phosphate synthase (glutamine-hydrolysing) | 2 ATP + bicarbonate + H2O + L-glutamine -> 2 ADP + carbamoyl phosphate + 2 H+ + L-glutamate + phosphate | cytoplasm | - | URA2 [YJL130C] and CPA2 [YJR109C] and CPA1 [YOR303W] | -
aspartate carbamoyltransferase | carbamoyl phosphate + L-aspartate -> H+ + N-carbamoyl-L-aspartate + phosphate | cytoplasm | - | URA2 [YJL130C] | -
dihydroorotase | (S)-dihydroorotate + H2O <-> H+ + N-carbamoyl-L-aspartate | cytoplasm | - | URA4 [YLR420W] | -
dCMP deaminase | dCMP + H+ + H2O <-> ammonium + dUMP | cytoplasm | - | DCD1 [YHR144C] | -
thymidylate synthase | 5,10-methylenetetrahydrofolate + dUMP -> dihydrofolic acid + dTMP | cytoplasm | - | CDC21 [YOR074C] | -
dTMP kinase | ATP + dTMP -> ADP + dTDP | cytoplasm | - | CDC8 [YJR057W] | -
5'-nucleotidase (dTMP) | dTMP + H2O -> phosphate + thymidine | cytoplasm | - | YGK1 [YGL101W] or YBR242W | -
thymidine kinase (ATP:thymidine) | ATP + thymidine -> ADP + dTMP + H+ | cytoplasm | - | - | -
uridylate kinase (dUMP) | ATP + dUMP -> ADP + dUDP | cytoplasm | - | URA6 [YKL024C] | -
5'-nucleotidase (dUMP) | dUMP + H2O -> 2'-deoxyuridine + phosphate | cytoplasm | - | - | -
deoxyuridine kinase (ATP:deoxyuridine) | 2'-deoxyuridine + ATP -> ADP + dUMP + H+ | cytoplasm | - | - | -
dihydoorotic acid dehydrogenase | (S)-dihydroorotate + fumarate -> orotate + succinate | cytoplasm | - | URA1 [YKL216W] | -
orotate phosphoribosyltransferase | diphosphate + orotidine 5'-(dihydrogen phosphate) <-> orotate + PRPP | cytoplasm | - | URA5 [YML106W] or URA10 [YMR271C] | -
uracil phosphoribosyltransferase | PRPP + uracil -> diphosphate + UMP | cytoplasm | - | FUR1 [YHR128W] | -
UMP kinase | ATP + UMP -> ADP + UDP | cytoplasm | - | URA6 [YKL024C] | -
nucleoside diphosphatase | H2O + UDP -> H+ + phosphate + UMP | cytoplasm | - | GDA1 [YEL042W] | -
nucleoside-diphosphate kinase (ATP:UDP) | ATP + UDP -> ADP + UTP | cytoplasm | - | YNK1 [YKL067W] | -
CTP synthase (glutamine) | ATP + H2O + L-glutamine + UTP -> ADP + CTP + 2 H+ + L-glutamate + phosphate | cytoplasm | - | URA7 [YBL039C] or URA8 [YJR103W] | -
ribonucleoside-triphosphate reductase (CTP) | CTP + H+ + TRX1 -> dCTP + H2O + TRX1 disulphide | cytoplasm | - | TRX2 [YGR209C] | -
CTP synthase (NH3) | ammonium + ATP + UTP -> ADP + CTP + 2 H+ + phosphate | cytoplasm | - | URA7 [YBL039C] or URA8 [YJR103W] | -
ribonucleoside-triphosphate reductase (UTP) | H+ + UTP + TRX1 -> dUTP + H2O + TRX1 disulphide | cytoplasm | - | TRX2 [YGR209C] | -
dUTP diphosphatase | dUTP + H2O -> diphosphate + dUMP + H+ | cytoplasm | - | HAM1 [YJR069C] or DUT1 [YBR252W] | -
orotidine-5'-phosphate decarboxylase | H+ + orotidine 5'-(dihydrogen phosphate) -> CO2 + UMP | cytoplasm | - | URA3 [YEL021W] | -
ribonucleotide reductase | CDP + H+ + TRX1 -> dCDP + H2O + TRX1 disulphide | cytoplasm | - | RNR1 [YER070W] or RNR4 [YGR180C] or RNR3 [YIL066C] or RNR2 [YJL026W] | -
UMP kinase | ATP + UMP -> ADP + UDP | cytoplasm | - | URA6 [YKL024C] | -
uridylate kinase (dUMP) | ATP + dUMP -> ADP + dUDP | cytoplasm | - | URA6 [YKL024C] | -
5'-nucleotidase (dCMP) | dCMP + H2O -> deoxycytidine + phosphate | cytoplasm | - | YGK1 [YGL101W] or YBR242W | -
CMP nucleosidase | CMP + H2O -> cytosine + ribose-5-phosphate | cytoplasm | - | - | -
cytosine deaminase | cytosine + H+ + H2O -> ammonium + uracil | cytoplasm | - | FCY1 [YPR062W] | -
pyrimidine-nucleoside phosphorylase (uracil) | phosphate + uridine <-> alpha-D-ribose 1-phosphate(2-) + uracil | cytoplasm | - | - | -
cytidylate kinase (CMP) | ATP + CMP -> ADP + CDP | cytoplasm | - | URA6 [YKL024C] | -
nucleoside diphosphate kinase | ATP + CDP -> ADP + CTP | cytoplasm | - | YNK1 [YKL067W] | -
ribonucleotide reductase | CDP + H+ + TRX1 -> dCDP + H2O + TRX1 disulphide | cytoplasm | - | RNR1 [YER070W] or RNR4 [YGR180C] or RNR3 [YIL066C] or RNR2 [YJL026W] | -
cytidylate kinase (dCMP) | ATP + dCMP <-> ADP + dCDP | cytoplasm | - | URA6 [YKL024C] | -
alkaline phosphatase | H2O + uridine 2'-phosphate -> phosphate + uridine | cytoplasm | - | - | -
uridine hydrolase | H2O + uridine -> D-ribose + uracil | cytoplasm | - | URH1 [YDR400W] | -
Uridine 3'-monophosphate phosphohydrolase | H2O + 3'-UMP -> phosphate + uridine | cytoplasm | - | - | -
alkaline phosphatase | H2O + cytidine 2'-phosphate -> cytidine + phosphate | cytoplasm | - | - | -
cytidine nucleosidase | cytidine + H2O -> cytosine + D-ribose | cytoplasm | - | URH1 [YDR400W] | -
deoxynucleotide 3'-phosphatase | H2O + thymidine 3'-monophosphate -> phosphate + thymidine | cytoplasm | - | - | -
nucleotide-specific phosphatase (thymidine 5'-monophosphate) | H2O + thymidine 5'-monophosphate -> phosphate + thymidine | cytoplasm | - | - | -
5-methylcytosine deaminase | H+ + H2O + 5-methylcytosine -> ammonium + thymine | cytoplasm | - | FCY1 [YPR062W] | -